One subsystem of Model Exported from COBRA Toolbox (emilpaulitz/PCM), a genome-scale metabolic model of an organism or community that the file does not name: 12 reactions and 2 genes.

1. L-aspartate:oxygen oxidoreductase, EC 1.4.3.16
   O2, oxygen + Aspartate -> Hydrogen peroxide + iminoaspartate  (chloroplast)
   Genes: ATSus_1_5G22520
   Rhea 25876, 25877; KEGG R00481; MetaNetX MNXR198894

2. NADPH:NAD+ oxidoreductase, EC 1.6.1.1, 1.6.1.2, 1.6.1.3
   NAD+ + NADPH <-> NADH + NADP+  (chloroplast)
   Rhea 11692, 11693; KEGG R00112; MetaNetX MNXR101898

3. NAD+ phosphohydrolase, EC 3.6.1.22, 3.6.1.9
   H2O, water + NAD+ -> Adenosine 5-monophosphate + 2 H+, proton + Nicotinamide D-ribonucleotide  (chloroplast)
   Genes: At5g20070
   Rhea 11800, 11801; KEGG R00103; MetaNetX MNXR145755
   Note: Imported from aragem model, gpr from Uniprot

4. nicotinamide amidohydrolase, EC 3.5.1.19
   H2O, water + H+, proton + Nicotinamide -> Ammonia + Nicotinate  (chloroplast)
   Rhea 14545, 14546; KEGG R01268; MetaNetX MNXR101977
   Note: Evidence and GPR from Uniprot or BRENDA

5. 5-phospho-alpha-D-ribose 1-diphosphate:nicotinate ligase (ADP, diphosphate-forming), EC 6.3.4.21
   H2O, water + Adenosine 5-triphosphate + 5-Phosphoribosyl 1-pyrophosphate + Nicotinate -> Adenosine 5-diphosphate + Orthophosphate + Diphosphate, Pyrophosphate + H+, proton + Nicotinic acid ribonucleotide  (chloroplast)
   Rhea 36163, 36164; KEGG R01724; MetaNetX MNXR188489
   Note: Evidence and GPR from Uniprot or BRENDA

6. ATP:nicotinamide-nucleotide adenylyltransferase, EC 2.7.7.1, 2.7.7.18
   Adenosine 5-triphosphate + H+, proton + Nicotinamide D-ribonucleotide -> NAD+ + Diphosphate, Pyrophosphate  (chloroplast)
   Rhea 21360, 21361; KEGG R00137; MetaNetX MNXR95841
   Note: Evidence and GPR from Uniprot or BRENDA

7. ATP:nicotinamide-nucleotide adenylyltransferase, EC 2.7.7.1, 2.7.7.18
   Adenosine 5-triphosphate + H+, proton + Nicotinic acid ribonucleotide -> Diphosphate, Pyrophosphate + Deamino-NAD+  (chloroplast)
   Rhea 22860, 22861; KEGG R03005; MetaNetX MNXR188513
   Note: Evidence and GPR from Uniprot or BRENDA

8. deamino-NAD+ nucleotidohydrolase, EC 3.6.1.22, 3.6.1.9
   H2O, water + Deamino-NAD+ -> Adenosine 5-monophosphate + 2 H+, proton + Nicotinic acid ribonucleotide  (chloroplast)
   Genes: At5g20070
   KEGG R03004; MetaNetX MNXR190936
   Note: Imported from aragem model, gpr from Uniprot

9. deamido-NAD+:ammonia ligase (AMP-forming), EC 6.3.1.5, 6.3.5.1
   Adenosine 5-triphosphate + Ammonia + Deamino-NAD+ -> NAD+ + Diphosphate, Pyrophosphate + Adenosine 5-monophosphate + H+, proton  (chloroplast)
   Rhea 21188, 21189; KEGG R00189; MetaNetX MNXR188487
   Note: Evidence and GPR from Uniprot or BRENDA

10. deamido-NAD+:L-glutamine amido-ligase (AMP-forming), EC 6.3.5.1
   H2O, water + Adenosine 5-triphosphate + Glutamine + Deamino-NAD+ -> NAD+ + Diphosphate, Pyrophosphate + Adenosine 5-monophosphate + Glutamate + H+, proton  (chloroplast)
   Rhea 24384, 24385; KEGG R00257; MetaNetX MNXR190938
   Note: Evidence and GPR from Uniprot or BRENDA

11. NADP+ 2'-phosphohydrolase, EC 3.1.3.108
   H2O, water + NADP+ -> NAD+ + Orthophosphate  (chloroplast)
   Rhea 28050, 28051; KEGG R00118; MetaNetX MNXR101798
   Note: Evidence and GPR from Uniprot or BRENDA

12. succinate-semialdehyde:NAD+ oxidoreductase, EC 1.2.1.16, 1.2.1.24
   H2O, water + NAD+ + Succinate semialdehyde -> NADH + H+, proton + Succinate  (chloroplast)
   Rhea 13217, 13218; KEGG R00713; MetaNetX MNXR104540
   Note: Evidence and GPR from Uniprot or BRENDA

Subsystem: Nicotinate and nicotinamide metabolism